Peptide metabolism in Escherichia coli 042
Subsystem of Escherichia coli 042 (maitevs/proyecto_redes), a genome-scale metabolic model of Escherichia coli 042. It holds 15 reactions and 10 genes.
The model file names no subsystems; reactions are grouped by the subsystem or pathway that their identifiers have in BiGG, VMH, KEGG or MetaCyc, so a group may be only a fragment of its pathway.

- L-alanyl-L-aspartate + H2O <-> L-alanine + L-aspartate in the cytosol. Hydrolysis of L-alanyl-L-aspartate, encoded by EC042_RS00885 or WP_001018194.1 or EC042_RS25260 or EC042_RS13925 or EC042_RS05365 or EC042_RS01590 or EC042_RS04810 or WP_000133560.1 or EC042_RS14585 or EC042_RS04810 or EC042_RS25800.
- L-alanyl-L-glutamine + H2O <-> L-alanine + L-glutamine in the cytosol. Hydrolysis of L-alanyl-L-glutamine, encoded by EC042_RS00885 or WP_001018194.1 or EC042_RS25260 or EC042_RS13925 or EC042_RS05365 or EC042_RS01590 or EC042_RS04810 or WP_000133560.1 or EC042_RS14585 or EC042_RS25800 or EC042_RS04810.
- L-alanyl-L-glutamate + H2O <-> L-alanine + L-glutamate in the cytosol. Hydrolysis of L-alanyl-L-glutamate, encoded by EC042_RS00885 or WP_001018194.1 or EC042_RS25260 or EC042_RS13925 or EC042_RS05365 or EC042_RS01590 or EC042_RS04810 or EC042_RS14585 or WP_000133560.1 or EC042_RS04810 or EC042_RS25800.
- L-alanylglycine + H2O <-> L-alanine + Glycine in the cytosol. Hydrolysis of L-alanylglycine, encoded by EC042_RS00885 or WP_001018194.1 or EC042_RS25260 or EC042_RS13925 or EC042_RS05365 or EC042_RS01590 or EC042_RS04810 or EC042_RS14585 or WP_000133560.1 or EC042_RS25800 or EC042_RS04810.
- L-alanyl-L-histidine + H2O <-> L-alanine + L-histidine in the cytosol. Hydrolysis of L-alanyl-L-histidine, encoded by WP_001018194.1 or EC042_RS00885 or EC042_RS25260 or EC042_RS13925 or EC042_RS05365 or EC042_RS01590 or EC042_RS04810 or EC042_RS14585 or WP_000133560.1 or EC042_RS04810 or EC042_RS25800.
- L-alanyl-L-leucine + H2O <-> L-alanine + L-leucine in the cytosol. Hydrolysis of L-alanyl-L-leucine, encoded by EC042_RS00885 or WP_001018194.1 or EC042_RS25260 or EC042_RS13925 or EC042_RS05365 or EC042_RS01590 or EC042_RS04810 or WP_000133560.1 or EC042_RS14585 or EC042_RS25800 or EC042_RS04810.
- L-alanyl-L-threonine + H2O <-> L-alanine + L-threonine in the cytosol. Hydrolysis of L-alanyl-L-threonine, encoded by WP_001018194.1 or EC042_RS00885 or EC042_RS25260 or EC042_RS13925 or EC042_RS05365 or EC042_RS01590 or EC042_RS04810 or EC042_RS14585 or WP_000133560.1 or EC042_RS04810 or EC042_RS25800.
- H2O + L-methionyl-L-alanine <-> L-alanine + L-methionine in the cytosol. Hydrolysis of L-methionyl-L-alanine, encoded by EC042_RS00885 or WP_001018194.1 or EC042_RS25260 or EC042_RS13925 or EC042_RS05365 or EC042_RS01590 or EC042_RS04810 or WP_000133560.1 or EC042_RS14585 or EC042_RS04810 or EC042_RS25800.
- Glycyl-L-methionine + H2O <-> Glycine + L-methionine in the cytosol. Hydrolysis of Glycyl-L-methionine, encoded by WP_001018194.1 or EC042_RS00885 or EC042_RS25260 or EC042_RS13925 or EC042_RS05365 or EC042_RS01590 or EC042_RS04810 or EC042_RS14585 or WP_000133560.1 or EC042_RS25800 or EC042_RS04810.
- Glycyl-L-asparagine + H2O <-> L-asparagine + Glycine in the cytosol. Hydrolysis of Glycyl-L-asparagine, encoded by WP_001018194.1 or EC042_RS00885 or EC042_RS25260 or EC042_RS13925 or EC042_RS05365 or EC042_RS01590 or EC042_RS04810 or EC042_RS14585 or WP_000133560.1 or EC042_RS04810 or EC042_RS25800.
- Glycyl-L-aspartate + H2O <-> L-aspartate + Glycine in the cytosol. Hydrolysis of Glycyl-L-aspartate, encoded by WP_001018194.1 or EC042_RS00885 or EC042_RS25260 or EC042_RS13925 or EC042_RS05365 or EC042_RS01590 or EC042_RS04810 or EC042_RS14585 or WP_000133560.1 or EC042_RS25800 or EC042_RS04810.
- Glycyl-L-glutamine + H2O <-> L-glutamine + Glycine in the cytosol. Hydrolysis of Glycyl-L-glutamine, encoded by WP_001018194.1 or EC042_RS00885 or EC042_RS25260 or EC042_RS13925 or EC042_RS05365 or EC042_RS01590 or EC042_RS04810 or EC042_RS14585 or WP_000133560.1 or EC042_RS25800 or EC042_RS04810.
- Glycyl-L-glutamate + H2O <-> L-glutamate + Glycine in the cytosol. Hydrolysis of Glycyl-L-glutamate, encoded by EC042_RS00885 or WP_001018194.1 or EC042_RS25260 or EC042_RS13925 or EC042_RS05365 or EC042_RS01590 or EC042_RS04810 or EC042_RS14585 or WP_000133560.1 or EC042_RS25800 or EC042_RS04810.
- Glycyl-L-tyrosine + H2O <-> Glycine + L-tyrosine in the cytosol. Hydrolysis of Glycyl-L-tyrosine, encoded by WP_001018194.1 or EC042_RS00885 or EC042_RS25260 or EC042_RS13925 or EC042_RS05365 or EC042_RS01590 or EC042_RS04810 or EC042_RS14585 or WP_000133560.1 or EC042_RS25800 or EC042_RS04810.
- Gly-Cys + H2O -> L-cysteine + Glycine in the cytosol. Gly-Cys aminopeptidase, encoded by EC042_RS00885 or WP_001018194.1 or EC042_RS25260 or EC042_RS13925 or EC042_RS05365 or EC042_RS01590 or EC042_RS04810 or EC042_RS14585 or WP_000133560.1 or EC042_RS25800 or EC042_RS04810.

Genes: EC042_RS00885, WP_001018194.1, EC042_RS25260, EC042_RS13925, EC042_RS05365, EC042_RS01590, EC042_RS04810, WP_000133560.1, EC042_RS14585, EC042_RS25800